Core_model_1_0_0_alpha (Toepfer-Lab/C3-C4_spectrum): inosine-5'-phosphate biosynthesis II
Organism: an organism or community that the file does not name
5 reactions.

- 5-PHOSPHORIBOSYL-5-AMINOIMIDAZOLE + CARBON-DIOXIDE -> PHOSPHORIBOSYL-CARBOXY-AMINOIMIDAZOLE + 2 H+ in the plastid. AIRCARBOXY-RXN:Phosphoribosylaminoimidazole carboxylase (EC 4.1.1.21), no gene assigned.
- PHOSPHORIBOSYL-CARBOXY-AMINOIMIDAZOLE + L-ASPARTATE + ATP -> H+ + Pi + ADP + P-RIBOSYL-4-SUCCCARB-AMINOIMIDAZOLE in the plastid. SAICARSYN-RXN:Phosphoribosylaminoimidazole-succinocarboxamide synthetase (EC 6.3.2.6), no gene assigned.
- P-RIBOSYL-4-SUCCCARB-AMINOIMIDAZOLE -> Fumarate + AICAR in the plastid. AICARSYN-RXN:Adenylosuccinate lyase (EC 4.3.2.2), no gene assigned.
- AICAR + 10-FORMYL-THF -> Tetrahydrofolate + PHOSPHORIBOSYL-FORMAMIDO-CARBOXAMIDE in the plastid. AICARTRANSFORM-RXN:Phosphoribosylaminoimidazolecarboxamide formyltransferase (EC 2.1.2.3), no gene assigned.
- PHOSPHORIBOSYL-FORMAMIDO-CARBOXAMIDE -> H2O + IMP in the plastid. IMPCYCLOHYDROLASE-RXN:NIL (EC 3.5.4.10), no gene assigned.